ecModel_batch (SysBioChalmers/EnzymeConstrained_humanModels): genome-scale metabolic model of Homo sapiens
File ecModel_batch.mat in the GitHub repository SysBioChalmers/EnzymeConstrained_humanModels.
Automatically generated model for ACH_000768

The model has 22454 reactions, 9945 metabolites and 2149 genes. Metabolites by compartment: cytosol 3263, extracellular 2646, mitochondria 1218, endoplasmic reticulum 779, boundary 589, peroxisome 557, lysosome 412, Golgi apparatus 327, nucleus 153, inner mitochondria 1.

Subsystems (reactions, genes):
- Transport reactions: 3231, 354
- Reactions with no subsystem: 1940, 1940
- Exchange/demand reactions: 1162, 0
- Leukotriene metabolism: 1015, 124
- Fatty acid oxidation: 977, 57
- Estrogen metabolism: 803, 31
- Fatty acid activation (cytosolic): 589, 6
- Fatty acid activation (endoplasmic reticular): 549, 6
- Arachidonic acid metabolism: 538, 59
- Carnitine shuttle (cytosolic): 440, 3
- Carnitine shuttle (mitochondrial): 427, 6
- Nucleotide metabolism: 421, 131
- Purine metabolism: 416, 89
- Isolated: 382, 373
- Glycerolipid metabolism: 356, 39
- Vitamin E metabolism: 319, 28
- Metabolism of xenobiotics by cytochrome P450: 315, 34
- Carnitine shuttle (endoplasmic reticular): 311, 7
- Beta oxidation of even-chain fatty acids (mitochondrial): 311, 12
- Inositol phosphate metabolism: 297, 77
- Glycerophospholipid metabolism: 292, 76
- Pyrimidine metabolism: 287, 58
- Keratan sulfate biosynthesis: 261, 17
- Bile acid biosynthesis: 248, 66
- Acyl-CoA hydrolysis: 242, 5
- Phenylalanine, tyrosine and tryptophan biosynthesis: 238, 53
- Prostaglandin biosynthesis: 224, 26
- Sphingolipid metabolism: 219, 99
- Omega-3 fatty acid metabolism: 184, 37
- Lysine metabolism: 178, 45
- Keratan sulfate degradation: 173, 13
- N-glycan metabolism: 166, 62
- Drug metabolism: 149, 24
- Glycosphingolipid metabolism: 142, 53
- Tricarboxylic acid cycle and glyoxylate/dicarboxylate metabolism: 138, 41
- Formation and hydrolysis of cholesterol esters: 132, 2
- Protein modification: 129, 130
- Miscellaneous: 126, 37
- Glycolysis / Gluconeogenesis: 121, 55
- Retinol metabolism: 116, 28
- Chondroitin / heparan sulfate biosynthesis: 112, 29
- Arginine and proline metabolism: 111, 38
- Folate metabolism: 111, 16
- Acylglycerides metabolism: 109, 21
- Omega-6 fatty acid metabolism: 104, 32
- Chondroitin sulfate degradation: 104, 13
- Fatty acid biosynthesis (unsaturated): 96, 10
- Eicosanoid metabolism: 93, 15
- Valine, leucine, and isoleucine metabolism: 93, 39
- Fatty acid biosynthesis: 92, 16
- Pentose phosphate pathway: 90, 24
- Propanoate metabolism: 85, 36
- Pyruvate metabolism: 84, 32
- Cysteine and methionine metabolism: 79, 29
- Tyrosine metabolism: 75, 22
- Beta oxidation of even-chain fatty acids (peroxisomal): 72, 9
- Steroid metabolism: 70, 34
- Nicotinate and nicotinamide metabolism: 69, 30
- Glycine, serine and threonine metabolism: 67, 30
- Biopterin metabolism: 65, 7
- Vitamin D metabolism: 64, 6
- Glutathione metabolism: 64, 24
- Cholesterol metabolism: 64, 25
- Fatty acid elongation (even-chain): 60, 10
- Beta oxidation of odd-chain fatty acids (mitochondrial): 59, 11
- Beta oxidation of unsaturated fatty acids (n-9) (peroxisomal): 58, 9
- Galactose metabolism: 53, 21
- Glycosphingolipid biosynthesis-ganglio series: 53, 16
- Androgen metabolism: 52, 13
- Glycosylphosphatidylinositol (GPI)-anchor biosynthesis: 50, 24
- Pantothenate and CoA biosynthesis: 49, 12
- Protein degradation: 48, 14
- Bile acid recycling: 47, 7
- Fructose and mannose metabolism: 47, 22
- Histidine metabolism: 47, 28
- Fatty acid biosynthesis (even-chain): 47, 5
- Beta oxidation of poly-unsaturated fatty acids (mitochondrial): 47, 11
- Cholesterol biosynthesis 1 (Bloch pathway): 44, 18
- Beta oxidation of unsaturated fatty acids (n-9) (mitochondrial): 43, 13
- Beta oxidation of di-unsaturated fatty acids (n-6) (mitochondrial): 42, 15
- Ether lipid metabolism: 42, 22
- Linoleate metabolism: 41, 14
- Starch and sucrose metabolism: 40, 17
- O-glycan metabolism: 40, 23
- Beta oxidation of phytanic acid (peroxisomal): 40, 19
- Alanine, aspartate and glutamate metabolism: 39, 22
- Amino sugar and nucleotide sugar metabolism: 38, 24
- Fatty acid desaturation (even-chain): 38, 5
- Glycosphingolipid biosynthesis-lacto and neolacto series: 36, 14
- Fatty acid elongation (odd-chain): 36, 10
- Beta oxidation of unsaturated fatty acids (n-7) (mitochondrial): 36, 13
- Oxidative phosphorylation: 34, 99
- Heparan sulfate degradation: 32, 11
- Beta oxidation of di-unsaturated fatty acids (n-6) (peroxisomal): 30, 11
- Cholesterol biosynthesis 3 (Kandustch-Russell pathway): 30, 9
- Fatty acid biosynthesis (odd-chain): 29, 1
- Pentose and glucuronate interconversions: 28, 13
- Butanoate metabolism: 26, 15
- Porphyrin metabolism: 25, 15
- C5-branched dibasic acid metabolism: 24, 3
- Metabolism of other amino acids: 22, 7
- Serotonin and melatonin biosynthesis: 22, 14
- Tryptophan metabolism: 21, 17
- Carnitine shuttle (peroxisomal): 20, 7
- Beta-alanine metabolism: 20, 12
- Aminoacyl-tRNA biosynthesis: 20, 20
- Vitamin B6 metabolism: 20, 7
- Pool reactions: 19, 12
- Glycosphingolipid biosynthesis-globo series: 15, 12
- Blood group biosynthesis: 15, 8
- Biotin metabolism: 14, 3
- Nitrogen metabolism: 14, 6
- Vitamin B12 metabolism: 13, 2
- Beta oxidation of branched-chain fatty acids (mitochondrial): 13, 9
- Phosphatidylinositol phosphate metabolism: 13, 9
- Beta oxidation of unsaturated fatty acids (n-7) (peroxisomal): 12, 9
- Protein assembly: 11, 6
- Terpenoid backbone biosynthesis: 11, 7
- Ascorbate and aldarate metabolism: 11, 8
- ROS detoxification: 10, 4
- Ubiquinone synthesis: 9, 3
- Sulfur metabolism: 9, 5
- Vitamin A metabolism: 8, 4
- Riboflavin metabolism: 8, 7
- Artificial reactions: 7, 0
- Fatty acid desaturation (odd-chain): 6, 2
- Thiamine metabolism: 5, 3
- Cholesterol biosynthesis 2: 4, 3
- Heme degradation: 3, 2
- Peptide metabolism: 2, 0
- Lipoic acid metabolism: 2, 1
- Heme synthesis: 2, 2
- Phenylalanine metabolism: 2, 1
- Beta oxidation of odd-chain fatty acids (peroxisomal): 1, 0
- Vitamin B2 metabolism: 1, 1
- CoA synthesis: 1, 1
- Exchange and demand reactions: 1, 0

Biomass reaction Protein pool for biomass reaction: 0.0721 glycyl-tRNA(gly) + 0.0801 L-alanyl-tRNA(ala) + 0.0512 L-arginyl-tRNA(arg) + 0.0375 L-asparaginyl-tRNA(asn) + 0.0556 L-aspartyl-tRNA(asp) + 0.0183 L-cysteinyl-tRNA(cys) + 0.0428 L-glutaminyl-tRNA(gln) + 0.0783 L-glutamyl-tRNA(glu) + 0.0228 L-histidyl-tRNA(his) + 0.0442 L-isoleucyl-tRNA(ile) + 0.0911 L-leucyl-tRNA(leu) + 0.0719 L-lysyl-tRNA(lys) + 0.0222 L-methionyl-tRNA(met) + 0.0368 L-phenylalanyl-tRNA(phe) + 0.051 L-prolyl-tRNA(pro) + 0.0661 L-seryl-tRNA(ser) + 0.0535 L-threonyl-tRNA(thr) + 0.0098 L-tryptophanyl-tRNA(trp) + 0.0281 L-tyrosyl-tRNA(tyr) + 0.0667 L-valyl-tRNA(val) => 0.0801 tRNA(ala) + 0.0512 tRNA(arg) + 0.0375 tRNA(asn) + 0.0556 tRNA(asp) + 0.0183 tRNA(cys) + 0.0428 tRNA(gln) + 0.0783 tRNA(glu) + 0.0721 tRNA(gly) + 0.0228 tRNA(his) + 0.0442 tRNA(ile) + 0.0911 tRNA(leu) + 0.0719 tRNA(lys) + 0.0222 tRNA(met) + 0.0368 tRNA(phe) + 0.051 tRNA(pro) + 0.0661 tRNA(ser) + 0.0535 tRNA(thr) + 0.0098 tRNA(trp) + 0.0281 tRNA(tyr) + 0.0667 tRNA(val) + protein pool biomass

Biomass reaction Lipid pool for biomass reaction: 0.1155 cholesterol + 0.0115 cholesterol-ester pool + 0.0205 CL pool + 0.5029 PC-LD pool + 0.1905 PE-LD pool + 0.0692 PI pool + 0.019 PS-LD pool + 0.0613 SM pool + 0.0096 PG-CL pool => lipid pool biomass